(8E,10E)-dodeca-8,10-dienol biosynthesis in an organism or community that the file does not name
Subsystem of filtered-Reactions.tbl (DriesClose/Validation-PaRMMoSaHN), a genome-scale metabolic model of an organism or community that the file does not name. It holds 31 reactions and 3 genes.

1. Succinyl-CoA:acetyl-CoA C-acyltransferase (rxn00598_c0), EC 2.3.1.9, 2.3.1.16
   CoA + 3-Oxoadipyl-CoA → Acetyl-CoA + Succinyl-CoA  (cytosol)
   Genes: BCPNCO_14705 or BCPNCO_19510

2. acetyl-CoA:propanoyl-CoA 2-C-acetyltransferase (rxn00676_c0), EC 2.3.1.9, 2.3.1.16
   Acetyl-CoA + Propionyl-CoA ⇌ CoA + 2-Methylacetoacetyl-CoA  (cytosol)
   Genes: BCPNCO_14705 or BCPNCO_19510

3. butanoyl-CoA:acetyl-CoA C-butanoyltransferase (rxn00874_c0), EC 2.3.1.9, 2.3.1.16
   Acetyl-CoA + Butyryl-CoA ⇌ CoA + 3-Oxohexanoyl-CoA  (cytosol)
   Genes: BCPNCO_14705 or BCPNCO_19510

4. (S)-Hydroxyhexanoyl-CoA:NAD+ oxidoreductase (rxn03249_c0), EC 1.1.1.35
   NAD + (S)-Hydroxyhexanoyl-CoA ⇌ H+ + NADH + 3-Oxohexanoyl-CoA  (cytosol)
   Genes: BCPNCO_13885

5. Octanoyl-CoA:acetyl-CoA C-acyltransferase (rxn02680_c0), EC 2.3.1.9, 2.3.1.16
   Acetyl-CoA + Octanoyl-CoA ⇌ CoA + 3-Oxodecanoyl-CoA  (cytosol)
   Genes: BCPNCO_14705 or BCPNCO_19510

6. (S)-Hydroxydecanoyl-CoA:NAD+ oxidoreductase (rxn03244_c0), EC 1.1.1.35
   NAD + (S)-Hydroxydecanoyl-CoA ⇌ H+ + NADH + 3-Oxodecanoyl-CoA  (cytosol)
   Genes: BCPNCO_13885

7. myristoyl-CoA:acetylCoA C-myristoyltransferase (rxn02804_c0), EC 2.3.1.9, 2.3.1.16
   Acetyl-CoA + Myristoyl-CoA ⇌ CoA + 3-Oxopalmitoyl-CoA  (cytosol)
   Genes: BCPNCO_14705 or BCPNCO_19510

8. (S)-3-Hydroxyhexadecanoyl-CoA:NAD+ oxidoreductase (rxn03239_c0), EC 1.1.1.35
   NAD + (S)-3-Hydroxyhexadecanoyl-CoA ⇌ H+ + NADH + 3-Oxopalmitoyl-CoA  (cytosol)
   Genes: BCPNCO_13885

9. Decanoyl-CoA:acetyl-CoA C-acyltransferase (rxn03243_c0), EC 2.3.1.9, 2.3.1.16
   Acetyl-CoA + Decanoyl-CoA ⇌ CoA + 3-Oxododecanoyl-CoA  (cytosol)
   Genes: BCPNCO_14705 or BCPNCO_19510

10. (S)-3-Hydroxydodecanoyl-CoA:NAD+ oxidoreductase (rxn03242_c0), EC 1.1.1.35
   NAD + (S)-3-Hydroxydodecanoyl-CoA ⇌ H+ + NADH + 3-Oxododecanoyl-CoA  (cytosol)
   Genes: BCPNCO_13885

11. Hexanoyl-CoA:acetyl-CoA C-acyltransferase (rxn03248_c0), EC 2.3.1.9, 2.3.1.16
   Acetyl-CoA + Hexanoyl-CoA ⇌ CoA + 3-Oxooctanoyl-CoA  (cytosol)
   Genes: BCPNCO_14705 or BCPNCO_19510

12. (S)-Hydroxyoctanoyl-CoA:NAD+ oxidoreductase (rxn03246_c0), EC 1.1.1.35
   NAD + (S)-Hydroxyoctanoyl-CoA ⇌ H+ + NADH + 3-Oxooctanoyl-CoA  (cytosol)
   Genes: BCPNCO_13885

13. rxn03796 (rxn03796_c0), EC 2.3.1.9, 2.3.1.16
   CoA + Benzoyl acetyl-CoA ⇌ H+ + Acetyl-CoA + Benzoyl-CoA  (cytosol)
   Genes: BCPNCO_14705 or BCPNCO_19510

14. Acyl-CoA:acetyl-CoA C-acyltransferase (rxn05831_c0), EC 2.3.1.9, 2.3.1.16
   Acetyl-CoA + Acyl-CoA ⇌ CoA + 3-Oxoacyl-CoA  (cytosol)
   Genes: BCPNCO_14705 or BCPNCO_19510

15. (3S)-3-Hydroxyacyl-CoA:NAD+ oxidoreductase (rxn06037_c0), EC 1.1.1.35
   NAD + (S)-3-Hydroxyacyl-CoA ⇌ H+ + NADH + 3-Oxoacyl-CoA  (cytosol)
   Genes: BCPNCO_13885

16. Lauroyl-CoA:acetyl-CoA C-acyltransferase (rxn06510_c0), EC 2.3.1.9, 2.3.1.16
   Acetyl-CoA + Lauroyl-CoA ⇌ CoA + 3-Oxotetradecanoyl-CoA  (cytosol)
   Genes: BCPNCO_14705 or BCPNCO_19510

17. (S)-3-Hydroxytetradecanoyl-CoA:NAD+ oxidoreductase (rxn06777_c0), EC 1.1.1.35
   H+ + NADH + 3-Oxotetradecanoyl-CoA → NAD + (S)-3-Hydroxytetradecanoyl-CoA  (cytosol)
   Genes: BCPNCO_13885

18. rxn07681 (rxn07681_c0), EC 2.3.1.9, 2.3.1.16
   Acetyl-CoA + OPC6-CoA ⇌ CoA + 3-Oxo-OPC8-CoA  (cytosol)
   Genes: BCPNCO_14705 or BCPNCO_19510

19. rxn07680 (rxn07680_c0), EC 1.1.1.35
   NAD + 3-Hydroxy-OPC8-CoA ⇌ H+ + NADH + 3-Oxo-OPC8-CoA  (cytosol)
   Genes: BCPNCO_13885

20. rxn07685 (rxn07685_c0), EC 2.3.1.9, 2.3.1.16
   Acetyl-CoA + OPC4-CoA ⇌ CoA + 3-Oxo-OPC6-CoA  (cytosol)
   Genes: BCPNCO_14705 or BCPNCO_19510

21. rxn07684 (rxn07684_c0), EC 1.1.1.35
   NAD + 3-Hydroxy-OPC6-CoA ⇌ H+ + NADH + 3-Oxo-OPC6-CoA  (cytosol)
   Genes: BCPNCO_13885

22. rxn07689 (rxn07689_c0), EC 2.3.1.9, 2.3.1.16
   Acetyl-CoA + (+)-7-Isojasmonic acid CoA ⇌ CoA + 3-Oxo-OPC4-CoA  (cytosol)
   Genes: BCPNCO_14705 or BCPNCO_19510

23. rxn07688 (rxn07688_c0), EC 1.1.1.35
   NAD + 3-Hydroxy-OPC4-CoA ⇌ H+ + NADH + 3-Oxo-OPC4-CoA  (cytosol)
   Genes: BCPNCO_13885

24. rxn07727 (rxn07727_c0), EC 2.3.1.9, 2.3.1.16
   Acetyl-CoA + (4Z,7Z,10Z,13Z,16Z,19Z)-Docosahexaenoyl-CoA ⇌ CoA + (6Z,9Z,12Z,15Z,18Z,21Z)-3-Oxotetracosahexa-6,9,12,15,18,21-enoyl-CoA  (cytosol)
   Genes: BCPNCO_14705 or BCPNCO_19510

25. rxn07726 (rxn07726_c0), EC 1.1.1.35, 1.1.1.211
   NAD + (6Z,9Z,12Z,15Z,18Z,21Z)-3-Hydroxytetracosahexa-6,9,12,15,18,21- enoyl-CoA ⇌ H+ + NADH + (6Z,9Z,12Z,15Z,18Z,21Z)-3-Oxotetracosahexa-6,9,12,15,18,21-enoyl-CoA  (cytosol)
   Genes: BCPNCO_13885

26. rxn07743 (rxn07743_c0), EC 2.3.1.9, 2.3.1.16
   Acetyl-CoA + (4Z,7Z,10Z,13Z,16Z)-Docosapentaenoyl-CoA ⇌ CoA + (6Z,9Z,12Z,15Z,18Z)-3-Oxotetracosapenta-6,9,12,15,18-enoyl-CoA  (cytosol)
   Genes: BCPNCO_14705 or BCPNCO_19510

27. rxn07742 (rxn07742_c0), EC 1.1.1.35, 1.1.1.211
   NAD + (6Z,9Z,12Z,15Z,18Z)-3-Hydroxytetracosapenta-6,9,12,15,18-enoyl-CoA ⇌ H+ + NADH + (6Z,9Z,12Z,15Z,18Z)-3-Oxotetracosapenta-6,9,12,15,18-enoyl-CoA  (cytosol)
   Genes: BCPNCO_13885

28. 7-methyl-3-oxo-6-octenoyl-CoA:acetyl-CoA C-acyltransferase (rxn07880_c0), EC 2.3.1.9, 2.3.1.16
   CoA + 7-Methyl-3-oxo-6-octenoyl-CoA ⇌ Acetyl-CoA + 5-Methylhex-4-enoyl-CoA  (cytosol)
   Genes: BCPNCO_14705 or BCPNCO_19510

29. 3-methylcrotonyl-CoA:acetyl-CoA C-acyltransferase (rxn07884_c0), EC 2.3.1.9, 2.3.1.16
   CoA + 5-Methyl-3-oxo-4-hexenoyl-CoA ⇌ H+ + Acetyl-CoA + Dimethylacryloyl-CoA  (cytosol)
   Genes: BCPNCO_14705 or BCPNCO_19510

30. acetyl-CoA C-acyltransferase, putative / 3-ketoacyl-CoA thiolase, putative (rxn03288_c0), EC 2.3.1.9, 2.3.1.16
   CoA + 3alpha,7alpha-Dihydroxy-5beta-24-oxocholestanoyl-CoA → Propionyl-CoA + Chenodeoxyglycocholoyl-CoA  (cytosol)
   Genes: BCPNCO_14705 or BCPNCO_19510

31. 3-ketoacyl-CoA thiolase (rxn08767_c0), EC 2.3.1.9, 2.3.1.16
   CoA + 3-Oxostearoyl-CoA → H+ + Acetyl-CoA + Palmitoyl-CoA  (cytosol)
   Genes: BCPNCO_14705 or BCPNCO_19510

Genes: BCPNCO_14705, BCPNCO_19510, BCPNCO_13885